# Biosynthesis of nucleotide sugars - Mannheimia haemolytica D153
KEGG pathway mhae01250
Organism: Mannheimia haemolytica D153 (Prokaryotes > Bacteria > other Gammaproteobacteria > Mannheimia)
Genes are placed on KEGG's reference pathway by orthology. The organism may not use every step.
Class: Pathway map

UDP-MurNAc biosynthesis, Fru-6P => UDP-MurNAc (module M00995, complete in this genome)
1. D-Fructose 6-phosphate => D-Glucosamine 6-phosphate. L-Glutamine + D-Fructose 6-phosphate <=> L-Glutamate + D-Glucosamine 6-phosphate (R00768, EC 2.6.1.16). Catalysed by glutamine---fructose-6-phosphate transaminase (isomerizing): F382_07065.
2. D-Glucosamine 6-phosphate => alpha-D-Glucosamine 1-phosphate. alpha-D-Glucosamine 1-phosphate <=> D-Glucosamine 6-phosphate (R02060, EC 5.4.2.10). Catalysed by phosphoglucosamine mutase: glmM (F382_10110).
3. alpha-D-Glucosamine 1-phosphate => N-Acetyl-alpha-D-glucosamine 1-phosphate. Acetyl-CoA + alpha-D-Glucosamine 1-phosphate <=> CoA + N-Acetyl-alpha-D-glucosamine 1-phosphate (R05332, EC 2.3.1.157). Catalysed by bifunctional UDP-N-acetylglucosamine pyrophosphorylase / glucosamine-1-phosphate N-acetyltransferase: glmU (F382_00210).
4. N-Acetyl-alpha-D-glucosamine 1-phosphate => UDP-N-acetyl-alpha-D-glucosamine. UTP + N-Acetyl-alpha-D-glucosamine 1-phosphate <=> Diphosphate + UDP-N-acetyl-alpha-D-glucosamine (R00416, EC 2.7.7.23). Catalysed by bifunctional UDP-N-acetylglucosamine pyrophosphorylase / glucosamine-1-phosphate N-acetyltransferase: glmU.
5. UDP-N-acetyl-alpha-D-glucosamine => UDP-N-acetyl-3-(1-carboxyvinyl)-D-glucosamine. Phosphoenolpyruvate + UDP-N-acetyl-alpha-D-glucosamine <=> UDP-N-acetyl-3-(1-carboxyvinyl)-D-glucosamine + Orthophosphate (R00660, EC 2.5.1.7). Catalysed by UDP-N-acetylglucosamine 1-carboxyvinyltransferase: F382_10750.
6. UDP-N-acetyl-3-(1-carboxyvinyl)-D-glucosamine => UDP-N-acetylmuramate. UDP-N-acetylmuramate + NAD+ <=> UDP-N-acetyl-3-(1-carboxyvinyl)-D-glucosamine + NADH + H+ (R03191, EC 1.3.1.98). Catalysed by UDP-N-acetylmuramate dehydrogenase: murB (F382_09480). Alternatively: UDP-N-acetylmuramate + NADP+ <=> UDP-N-acetyl-3-(1-carboxyvinyl)-D-glucosamine + NADPH + H+ (R03192, EC 1.3.1.98). Catalysed by UDP-N-acetylmuramate dehydrogenase: murB.

ADP-LDmanHep biosynthesis, sedoheptulose-7P => ADP-LDmanHep (module M00064, complete in this genome)
1. Sedoheptulose 7-phosphate <=> D-glycero-beta-D-manno-Heptose 7-phosphate (R05645, EC 5.3.1.28). Catalysed by D-sedoheptulose 7-phosphate isomerase: gmhA (F382_02290).
2. D-glycero-beta-D-manno-Heptose 7-phosphate => D-glycero-beta-D-manno-Heptose 1,7-bisphosphate. ATP + D-glycero-beta-D-manno-Heptose 7-phosphate <=> ADP + D-glycero-beta-D-manno-Heptose 1,7-bisphosphate (R05646, EC 2.7.1.167). Catalysed by D-beta-D-heptose 7-phosphate kinase / D-beta-D-heptose 1-phosphate adenosyltransferase: F382_12325.
3. D-glycero-beta-D-manno-Heptose 1,7-bisphosphate => D-glycero-beta-D-manno-Heptose 1-phosphate. D-glycero-beta-D-manno-Heptose 1,7-bisphosphate + H2O <=> D-glycero-beta-D-manno-Heptose 1-phosphate + Orthophosphate (R05647, EC 3.1.3.82). Catalysed by D-glycero-D-manno-heptose 1,7-bisphosphate phosphatase: F382_12400.
4. D-glycero-beta-D-manno-Heptose 1-phosphate => ADP-D-glycero-beta-D-manno-heptose. ATP + D-glycero-beta-D-manno-Heptose 1-phosphate <=> Diphosphate + ADP-D-glycero-beta-D-manno-heptose (R05644, EC 2.7.7.70). Catalysed by D-beta-D-heptose 7-phosphate kinase / D-beta-D-heptose 1-phosphate adenosyltransferase: F382_12325.
5. ADP-D-glycero-beta-D-manno-heptose <=> ADP-L-glycero-beta-D-manno-heptose (R05176, EC 5.1.3.20). Catalysed by ADP-L-glycero-D-manno-heptose 6-epimerase: rfaD (F382_08775).

CMP-KDO biosynthesis, ribulose-5P => CMP-KDO (module M00063, complete in this genome)
1. D-Ribulose 5-phosphate => D-Arabinose 5-phosphate. D-Arabinose 5-phosphate <=> D-Ribulose 5-phosphate (R01530, EC 5.3.1.13). Catalysed by arabinose-5-phosphate isomerase: F382_07525.
2. D-Arabinose 5-phosphate => 3-Deoxy-D-manno-octulosonate 8-phosphate. 3-Deoxy-D-manno-octulosonate 8-phosphate + Orthophosphate <=> Phosphoenolpyruvate + D-Arabinose 5-phosphate + H2O (R03254, EC 2.5.1.55). Catalysed by 2-dehydro-3-deoxyphosphooctonate aldolase (KDO 8-P synthase): F382_04955.
3. 3-Deoxy-D-manno-octulosonate 8-phosphate => 3-Deoxy-D-manno-octulosonate. 3-Deoxy-D-manno-octulosonate 8-phosphate + H2O <=> 3-Deoxy-D-manno-octulosonate + Orthophosphate (R03350, EC 3.1.3.45). Catalysed by 3-deoxy-D-manno-octulosonate 8-phosphate phosphatase (KDO 8-P phosphatase): F382_05815.
4. 3-Deoxy-D-manno-octulosonate => CMP-3-deoxy-D-manno-octulosonate. CTP + 3-Deoxy-D-manno-octulosonate <=> Diphosphate + CMP-3-deoxy-D-manno-octulosonate (R03351, EC 2.7.7.38). Catalysed by 3-deoxy-manno-octulosonate cytidylyltransferase (CMP-KDO synthetase): F382_04550.

CMP-Neu5Ac biosynthesis, bacteria, UDP-GlcNAc => CMP-Neu5Ac (module M00922, complete in this genome)
1. UDP-N-acetyl-alpha-D-glucosamine => N-Acetyl-D-mannosamine. UDP-N-acetyl-alpha-D-glucosamine + H2O <=> N-Acetyl-D-mannosamine + UDP (R00414, EC 3.2.1.183). Catalysed by UDP-N-acetylglucosamine 2-epimerase (hydrolysing): F382_04080.
2. N-Acetyl-D-mannosamine => N-Acetylneuraminate. N-Acetylneuraminate + Orthophosphate <=> N-Acetyl-D-mannosamine + Phosphoenolpyruvate + H2O (R01804, EC 2.5.1.56). Catalysed by N-acetylneuraminate synthase: F382_04090.
3. N-Acetylneuraminate <=> CMP-N-acetylneuraminate. CTP + N-Acetylneuraminate <=> Diphosphate + CMP-N-acetylneuraminate (R01117, EC 2.7.7.43). Catalysed by N-acylneuraminate cytidylyltransferase: F382_04085.

UDP-Gal biosynthesis, Gal => UDP-Gal (module M00554, complete in this genome)
1. alpha-D-Galactose => alpha-D-Galactose 1-phosphate. ATP + alpha-D-Galactose <=> ADP + alpha-D-Galactose 1-phosphate (R01092, EC 2.7.1.6). Catalysed by galactokinase: F382_11700.
2. alpha-D-Galactose 1-phosphate => UDP-alpha-D-galactose. UDP-glucose + alpha-D-Galactose 1-phosphate <=> D-Glucose 1-phosphate + UDP-alpha-D-galactose (R00955, EC 2.7.7.12). Catalysed by UDPglucose--hexose-1-phosphate uridylyltransferase: F382_11705.

UDP-ManNAcA biosynthesis, UDP-GlcNAc => UDP-ManNAcA (module M01014, complete in this genome)
1. UDP-N-acetyl-alpha-D-glucosamine <=> UDP-N-acetyl-D-mannosamine (R00420, EC 5.1.3.14). Catalysed by UDP-N-acetylglucosamine 2-epimerase (non-hydrolysing): F382_08120.
2. UDP-N-acetyl-D-mannosamine => UDP-N-acetyl-D-mannosaminouronate. UDP-N-acetyl-D-mannosamine + 2 NAD+ + H2O <=> UDP-N-acetyl-D-mannosaminouronate + 2 NADH + 2 H+ (R03317, EC 1.1.1.336). Catalysed by UDP-N-acetyl-D-mannosaminuronic acid dehydrogenase: wecC (F382_08115), wecC (F382_09220).

GDP-DDmanHep biosynthesis, sedoheptulose-7P => GDP-DDmanHep (module M01028, partly present)
1. Sedoheptulose 7-phosphate <=> D-glycero-alpha-D-manno-Heptose 7-phosphate (R09769, EC 5.3.1.28). Catalysed by D-sedoheptulose 7-phosphate isomerase: gmhA.
2. D-glycero-alpha-D-manno-Heptose 7-phosphate => D-glycero-alpha-D-manno-Heptose 1,7-bisphosphate. Reaction R09770. No gene is listed for this step.
3. D-glycero-alpha-D-manno-Heptose 1,7-bisphosphate => D-glycero-alpha-D-manno-Heptose 1-phosphate. D-glycero-alpha-D-manno-Heptose 1,7-bisphosphate + H2O <=> D-glycero-alpha-D-manno-Heptose 1-phosphate + Orthophosphate (R09771, EC 3.1.3.83). Catalysed by D-glycero-D-manno-heptose 1,7-bisphosphate phosphatase: F382_12400.
4. D-glycero-alpha-D-manno-Heptose 1-phosphate => GDP-D-glycero-alpha-D-manno-heptose. Reaction R09772. No gene is listed for this step.

dTDP-D-Fuc4NAc biosynthesis, Glc-1P => dTDP-D-Fuc4NAc (module M01025, partly present)
1. D-Glucose 1-phosphate => dTDP-glucose. Reaction R02328. No gene is listed for this step.
2. dTDP-glucose => dTDP-4-oxo-6-deoxy-D-glucose. dTDP-glucose <=> dTDP-4-oxo-6-deoxy-D-glucose + H2O (R06513, EC 4.2.1.46). Catalysed by dTDP-glucose 4,6-dehydratase: F382_10040.
3. dTDP-4-oxo-6-deoxy-D-glucose => dTDP-4-amino-4,6-dideoxy-D-galactose. Reaction R04438. No gene is listed for this step.
4. dTDP-4-amino-4,6-dideoxy-D-galactose => dTDP-4-acetamido-4,6-dideoxy-alpha-D-galactose. Acetyl-CoA + dTDP-4-amino-4,6-dideoxy-D-galactose <=> CoA + dTDP-4-acetamido-4,6-dideoxy-alpha-D-galactose (R10142, EC 2.3.1.210). Catalysed by dTDP-4-amino-4,6-dideoxy-D-galactose acyltransferase: F382_09225.

Further reactions
* N-Acetyl-D-mannosamine 6-phosphate => N-Acetylneuraminate 9-phosphate. N-Acetylneuraminate 9-phosphate + Orthophosphate <=> N-Acetyl-D-mannosamine 6-phosphate + Phosphoenolpyruvate + H2O (R04435, EC 2.5.1.56). Catalysed by N-acetylneuraminate synthase: F382_04090.
* D-Mannose 6-phosphate <=> D-Mannose 1-phosphate (R01818, EC 5.4.2.8). Catalysed by phosphomannomutase: F382_08140.
* 1,6-Anhydro-N-acetyl-beta-muramate => N-Acetylmuramic acid 6-phosphate. ATP + 1,6-Anhydro-N-acetyl-beta-muramate + H2O <=> ADP + N-Acetylmuramic acid 6-phosphate (R12755, EC 2.7.1.170). Catalysed by anhydro-N-acetylmuramic acid kinase: F382_12410.
* D-Glucose 1-phosphate => UDP-glucose. UTP + D-Glucose 1-phosphate <=> Diphosphate + UDP-glucose (R00289, EC 2.7.7.9). Catalysed by UTP--glucose-1-phosphate uridylyltransferase: F382_01925.
* N-Acetyl-D-glucosamine => N-Acetyl-D-glucosamine 6-phosphate. ATP + N-Acetyl-D-glucosamine <=> ADP + N-Acetyl-D-glucosamine 6-phosphate (R01201, EC 2.7.1.59). Catalysed by N-acetylglucosamine kinase: F382_13355.
* UDP-glucose <=> UDP-alpha-D-galactose (R00291, EC 5.1.3.2). Catalysed by UDP-glucose 4-epimerase: F382_11215.
* D-Glucose 1-phosphate => ADP-glucose. ATP + D-Glucose 1-phosphate <=> Diphosphate + ADP-glucose (R00948, EC 2.7.7.27). Catalysed by glucose-1-phosphate adenylyltransferase: F382_13170.
* alpha-D-Glucose 6-phosphate <=> D-Fructose 6-phosphate (R13199, EC 5.3.1.9). Catalysed by glucose-6-phosphate isomerase: F382_04160.
* D-Fructose => D-Fructose 6-phosphate. ATP + D-Fructose <=> ADP + D-Fructose 6-phosphate (R00760, EC 2.7.1.4). Catalysed by fructokinase: F382_09940.

Modules complete in this genome
* CMP-KDO biosynthesis, ribulose-5P => CMP-KDO (M00063)
* ADP-LDmanHep biosynthesis, sedoheptulose-7P => ADP-LDmanHep (M00064)
* UDP-Gal biosynthesis, Gal => UDP-Gal (M00554)
* CMP-Neu5Ac biosynthesis, bacteria, UDP-GlcNAc => CMP-Neu5Ac (M00922)
* UDP-GlcNAc biosynthesis, prokaryotes, Fru-6P => UDP-GlcNAc (M00909)
* UDP-MurNAc biosynthesis, Fru-6P => UDP-MurNAc (M00995)
* UDP-ManNAcA biosynthesis, UDP-GlcNAc => UDP-ManNAcA (M01014)
